A KEGG organism pathway
Organism: Helicobacter pylori India7 (Prokaryotes > Bacteria > Campylobacterota > Helicobacter)
Derived from the reference map by orthology, which does not show that the pathway is active here.

## Interactions and regulation (reference wiring, genes placed by orthology)
HPIN_00315 [ureI] is linked to the complex of ureB + HPIN_00330 [ureAB] via Urea.
Ammonia is linked to the complex of ureB + HPIN_00330 [ureAB] (relation type not given).
Vacuolating cytotoxin is linked to Cl- (relation type not given).

## Genes
ureB (HPIN_00325): urease subunit beta [K01428; EC 3.5.1.5]
HPIN_00315: urea transporter [K03191]
HPIN_04275: cag pathogenicity island protein cag alpha [K03196; EC 7.4.2.8]
HPIN_00815: collagenase [K08303; EC 3.4.-.-]
Vacuolating cytotoxin (HPIN_04490): putative signal peptide [K11028]
HPIN_04300: cag pathogenicity island protein (cag1) [K12086]
HPIN_04295: cag pathogenicity island protein Epsilon [K12087]
HPIN_04290: cag pathogenicity island protein 3 [K12088]
HPIN_04285: cag pathogenicity island protein gamma [K12089]
HPIN_04280: cag pathogenicity island protein Beta [K12090]
HPIN_04270: cag pathogenicity island protein Z [K12091]
HPIN_04260: cag pathogenicity island protein (cag7) [K12092]
HPIN_04245: cag pathogenicity island protein W [K12094]
HPIN_04240: cag pathogenicity island protein V [K12095]
HPIN_04235: cag pathogenicity island protein (cagU, cag11) [K12096]
HPIN_04230: CAG pathogenicity island protein 12 [K12097]
HPIN_04225: CAG pathogenicity island protein 13 [K12098]
HPIN_04215: cag pathogenicity island protein (cagQ, cag14) [K12099]
HPIN_04200: cag pathogenicity island protein M [K12101]
HPIN_04195: cag pathogenicity island protein (cag17) [K12102]
HPIN_04190: cag pathogenicity island protein (cag18) [K12103]
HPIN_04185: cag island protein [K12104]
HPIN_04180: cag pathogenicity island protein H [K12105]
HPIN_04175: cag pathogenicity island protein G [K12106]
HPIN_04170: cag pathogenicity island protein F [K12107]
HPIN_04165: cag pathogenicity island protein E VirB4-like protein [K12108; EC 7.4.2.8]
HPIN_00330: urease subunit alpha [K14048; EC 3.5.1.5]

The pathway described above: Epithelial cell signaling in Helicobacter pylori infection - Helicobacter pylori India7
KEGG pathway hpn05120
Class: Human Diseases > Infectious disease: bacterial

Two major virulence factors of H. pylori are the vacuolating cytotoxin (VacA) and the cag type-IV secretion system (T4SS) and its translocated effector protein, cytotoxin-associated antigen A (CagA). VacA binds to lipid rafts and glycosylphosphatidylinositol-anchored proteins (GPI-APs) of the target cell membrane. After insertion into the plasma membrane, VacA channels are endocytosed and eventually reach late endosomal compartments, increasing their permeability to anions with enhancement of the electrogenic vacuolar ATPase (v-ATPase) proton pump. In the presence of weak bases, osmotically active acidotropic ions will accumulate in the endosomes. This leads to water influx and vesicle swelling, an essential step in vacuole formation. In addition, it is reported that the VacA cleavage product binds to the tyrosine phosphatase receptor zeta (Ptprz) on epithelial cells and the induced signaling leads to the phosphorylation of the G protein-coupled receptor kinase-interactor 1 (Git1) and induces ulcerogenesis in mice. The other virulence factor cag T4SS mediates the translocation of the effector protein CagA, which is subsequently phosphorylated by a Src kinase. Phosphorylated CagA interacts with the protein tyrosine phosphatase SHP-2, thus stimulating its phosphatase activity. Activated SHP-2 is able to induce MAPK signalling through Ras/Raf-dependent and -independent mechanisms. Deregulation of this pathway by CagA may lead to abnormal proliferation and movement of gastric epithelial cells.
